# Biosynthesis of amino acids - Paenibacillus amylolyticus
KEGG pathway pamy01230
Organism: Paenibacillus amylolyticus (Prokaryotes > Bacteria > Bacilli > Paenibacillus)
Derived from the reference map by orthology, which does not show that the pathway is active here.
Class: Pathway map

This map presents a modular architecture of the biosynthesis pathways of twenty amino acids, which may be viewed as consisting of the core part and its extensions. The core part is the KEGG module for conversion of three-carbon compounds from glyceraldehyde-3P to pyruvate, together with the pathways around serine and glycine. This KEGG module is the most conserved one in the KEGG MODULE database and is found in almost all the completely sequenced genomes. The extensions are the pathways containing the reaction modules RM001, RM033, RM032, and RM002 for biosynthesis of branched-chain amino acids (left) and basic amino acids (bottom), and the pathways for biosynthesis of histidine and aromatic amino acids (top right). It is interesting to note that the so-called essential amino acids that cannot be synthesized in human and other organisms generally appear in these extensions. Furthermore, the bottom extension of basic amino acids appears to be most divergent containing multiple pathways for lysine biosynthesis and multiple gene sets for arginine biosynthesis.

Glycolysis, core module involving three-carbon compounds (module M00002, complete in this genome)
1. Glycerone phosphate <=> D-Glyceraldehyde 3-phosphate. D-Glyceraldehyde 3-phosphate <=> Glycerone phosphate (R01015, EC 5.3.1.1). Catalysed by triosephosphate isomerase (TIM): tpiA (V6668_00930).
2. D-Glyceraldehyde 3-phosphate <=> 3-Phospho-D-glyceroyl phosphate. D-Glyceraldehyde 3-phosphate + Orthophosphate + NAD+ <=> 3-Phospho-D-glyceroyl phosphate + NADH + H+ (R01061, EC 1.2.1.12). Catalysed by glyceraldehyde 3-phosphate dehydrogenase (phosphorylating): gap (V6668_00920).
3. 3-Phospho-D-glyceroyl phosphate <=> 3-Phospho-D-glycerate. ATP + 3-Phospho-D-glycerate <=> ADP + 3-Phospho-D-glyceroyl phosphate (R01512, EC 2.7.2.3). Catalysed by phosphoglycerate kinase: V6668_00925.
4. 3-Phospho-D-glycerate <=> 2-Phospho-D-glycerate. 2-Phospho-D-glycerate <=> 3-Phospho-D-glycerate (R01518, EC 5.4.2.12). Catalysed by 2,3-bisphosphoglycerate-independent phosphoglycerate mutase: gpmI (P9222_04375), gpmI (V6668_00935).
5. 2-Phospho-D-glycerate <=> Phosphoenolpyruvate. 2-Phospho-D-glycerate <=> Phosphoenolpyruvate + H2O (R00658, EC 4.2.1.11). Catalysed by enolase 1/2/3: eno (P9222_04370), eno (V6668_00940).
6. Phosphoenolpyruvate => Pyruvate. ATP + Pyruvate <=> ADP + Phosphoenolpyruvate (R00200, EC 2.7.1.40). Catalysed by pyruvate kinase: pyk (V6668_01580), pyk (V6668_09830).

Valine/isoleucine biosynthesis, pyruvate => valine / 2-oxobutanoate => isoleucine (module M00019, partly present)
1. Pyruvate => (S)-2-Acetolactate. (S)-2-Acetolactate + CO2 <=> 2 Pyruvate (R00226, EC 2.2.1.6). Catalysed by acetolactate synthase I/II/III large subunit: ilvB (V6668_08940); acetolactate synthase I/III small subunit: ilvN (V6668_08945).
2. (S)-2-Acetolactate <=> 3-Hydroxy-3-methyl-2-oxobutanoic acid (R05071, EC 1.1.1.86). Catalysed by ketol-acid reductoisomerase: ilvC (P9222_28925), ilvC (V6668_08950).
3. 3-Hydroxy-3-methyl-2-oxobutanoic acid => (R)-2,3-Dihydroxy-3-methylbutanoate. (R)-2,3-Dihydroxy-3-methylbutanoate + NADP+ <=> 3-Hydroxy-3-methyl-2-oxobutanoic acid + NADPH + H+ (R04440, EC 1.1.1.86). Catalysed by ketol-acid reductoisomerase: ilvC.
  Alternative to steps 2-3: (S)-2-Acetolactate => (R)-2,3-Dihydroxy-3-methylbutanoate. (R)-2,3-Dihydroxy-3-methylbutanoate + NADP+ <=> (S)-2-Acetolactate + NADPH + H+ (R04439, EC 1.1.1.86). Catalysed by ketol-acid reductoisomerase: ilvC.
4. (R)-2,3-Dihydroxy-3-methylbutanoate => 3-Methyl-2-oxobutanoic acid. (R)-2,3-Dihydroxy-3-methylbutanoate <=> 3-Methyl-2-oxobutanoic acid + H2O (R04441, EC 4.2.1.9). Catalysed by dihydroxy-acid dehydratase: ilvD (P9222_13255), ilvD (V6668_16715), ilvD (V6668_23325).
5. 3-Methyl-2-oxobutanoic acid <=> L-Valine. Reaction R01214. No gene is listed for this step.
6. New starting compound: 2-Oxobutanoate => (S)-2-Aceto-2-hydroxybutanoate. Pyruvate + 2-Oxobutanoate <=> (S)-2-Aceto-2-hydroxybutanoate + CO2 (R08648, EC 2.2.1.6). Catalysed by acetolactate synthase I/II/III large subunit: ilvB; acetolactate synthase I/III small subunit: ilvN.
7. (S)-2-Aceto-2-hydroxybutanoate <=> (R)-3-Hydroxy-3-methyl-2-oxopentanoate (R05069, EC 1.1.1.86). Catalysed by ketol-acid reductoisomerase: ilvC.
8. (R)-3-Hydroxy-3-methyl-2-oxopentanoate => (R)-2,3-Dihydroxy-3-methylpentanoate. (R)-2,3-Dihydroxy-3-methylpentanoate + NADP+ <=> (R)-3-Hydroxy-3-methyl-2-oxopentanoate + NADPH + H+ (R05068, EC 1.1.1.86). Catalysed by ketol-acid reductoisomerase: ilvC.
9. (R)-2,3-Dihydroxy-3-methylpentanoate => (S)-3-Methyl-2-oxopentanoic acid. (R)-2,3-Dihydroxy-3-methylpentanoate <=> (S)-3-Methyl-2-oxopentanoic acid + H2O (R05070, EC 4.2.1.9). Catalysed by dihydroxy-acid dehydratase: ilvD.
10. (S)-3-Methyl-2-oxopentanoic acid <=> L-Isoleucine. Reaction R02199. No gene is listed for this step.

Methionine biosynthesis, aspartate => homoserine => methionine (module M00017, partly present)
1. L-Aspartate => 4-Phospho-L-aspartate. Reaction R00480. No gene is listed for this step.
2. 4-Phospho-L-aspartate => L-Aspartate 4-semialdehyde. L-Aspartate 4-semialdehyde + Orthophosphate + NADP+ <=> 4-Phospho-L-aspartate + NADPH + H+ (R02291, EC 1.2.1.11). Catalysed by aspartate-semialdehyde dehydrogenase: asd (V6668_13845).
3. L-Aspartate 4-semialdehyde => L-Homoserine. L-Homoserine + NAD+ <=> L-Aspartate 4-semialdehyde + NADH + H+ (R01773, EC 1.1.1.3). Catalysed by homoserine dehydrogenase: V6668_23685. Alternatively: L-Homoserine + NADP+ <=> L-Aspartate 4-semialdehyde + NADPH + H+ (R01775, EC 1.1.1.3). Catalysed by homoserine dehydrogenase: V6668_23685.
4. L-Homoserine => O-Succinyl-L-homoserine. Succinyl-CoA + L-Homoserine <=> CoA + O-Succinyl-L-homoserine (R01777, EC 2.3.1.46). Catalysed by homoserine O-acetyltransferase/O-succinyltransferase: V6668_16490; homoserine O-succinyltransferase/O-acetyltransferase: metA (P9222_28680).
5. O-Succinyl-L-homoserine => L-Cystathionine. O-Succinyl-L-homoserine + L-Cysteine <=> L-Cystathionine + Succinate (R03260, EC 2.5.1.48). Catalysed by cystathionine gamma-synthase: V6668_09160.
6. From the product of step 3: L-Homoserine => O-Phospho-L-homoserine. Reaction R01771. No gene is listed for this step.
7. O-Phospho-L-homoserine => L-Cystathionine. Reaction R13363. No gene is listed for this step.
8. L-Cystathionine => L-Homocysteine. Reaction R01286. No gene is listed for this step.
9. L-Homocysteine => L-Methionine. 5-Methyltetrahydrofolate + L-Homocysteine <=> Tetrahydrofolate + L-Methionine (R00946, EC 2.1.1.13). Catalysed by 5-methyltetrahydrofolate--homocysteine methyltransferase: metH (P9222_19060), metH (V6668_17795). Alternatively: 5-Methyltetrahydropteroyltri-L-glutamate + L-Homocysteine <=> Tetrahydropteroyltri-L-glutamate + L-Methionine (R04405, EC 2.1.1.14). Catalysed by 5-methyltetrahydropteroyltriglutamate--homocysteine methyltransferase: metE (V6668_14605).

Histidine biosynthesis, PRPP => histidine (module M00026, partly present)
1. 5-Phospho-alpha-D-ribose 1-diphosphate => 1-(5-Phospho-D-ribosyl)-ATP. 1-(5-Phospho-D-ribosyl)-ATP + Diphosphate <=> ATP + 5-Phospho-alpha-D-ribose 1-diphosphate (R01071, EC 2.4.2.17). Catalysed by ATP phosphoribosyltransferase: hisG (P9222_04540), hisG (V6668_00775).
2. 1-(5-Phospho-D-ribosyl)-ATP => Phosphoribosyl-AMP. 1-(5-Phospho-D-ribosyl)-ATP + H2O <=> Phosphoribosyl-AMP + Diphosphate (R04035, EC 3.6.1.31). Catalysed by phosphoribosyl-AMP cyclohydrolase / phosphoribosyl-ATP pyrophosphohydrolase: hisIE (P9222_04510).
3. Phosphoribosyl-AMP => 5-(5-Phospho-D-ribosylaminoformimino)-1-(5-phosphoribosyl)-imidazole-4-carboxamide. Phosphoribosyl-AMP + H2O <=> 5-(5-Phospho-D-ribosylaminoformimino)-1-(5-phosphoribosyl)-imidazole-4-carboxamide (R04037, EC 3.5.4.19). Catalysed by phosphoribosyl-AMP cyclohydrolase / phosphoribosyl-ATP pyrophosphohydrolase: hisIE.
4. 5-(5-Phospho-D-ribosylaminoformimino)-1-(5-phosphoribosyl)-imidazole-4-carboxamide => N-(5'-Phospho-D-1'-ribulosylformimino)-5-amino-1-(5''-phospho-D-ribosyl)-4-imidazolecarboxamide. Reaction R04640. No gene is listed for this step.
5. N-(5'-Phospho-D-1'-ribulosylformimino)-5-amino-1-(5''-phospho-D-ribosyl)-4-imidazolecarboxamide => D-erythro-1-(Imidazol-4-yl)glycerol 3-phosphate. N-(5'-Phospho-D-1'-ribulosylformimino)-5-amino-1-(5''-phospho-D-ribosyl)-4-imidazolecarboxamide + L-Glutamine <=> D-erythro-1-(Imidazol-4-yl)glycerol 3-phosphate + 1-(5'-Phosphoribosyl)-5-amino-4-imidazolecarboxamide + L-Glutamate (R04558, EC 4.3.2.10). Catalysed by imidazole glycerol-phosphate synthase subunit HisF: hisF (P9222_04515), hisF (V6668_00800).
6. D-erythro-1-(Imidazol-4-yl)glycerol 3-phosphate => 3-(Imidazol-4-yl)-2-oxopropyl phosphate. D-erythro-1-(Imidazol-4-yl)glycerol 3-phosphate <=> 3-(Imidazol-4-yl)-2-oxopropyl phosphate + H2O (R03457, EC 4.2.1.19). Catalysed by imidazoleglycerol-phosphate dehydratase: hisB (P9222_04530), hisB (V6668_00785).
7. 3-(Imidazol-4-yl)-2-oxopropyl phosphate => L-Histidinol phosphate. L-Histidinol phosphate + 2-Oxoglutarate <=> 3-(Imidazol-4-yl)-2-oxopropyl phosphate + L-Glutamate (R03243, EC 2.6.1.9). Catalysed by histidinol-phosphate aminotransferase: hisC (V6668_18965).
8. L-Histidinol phosphate => L-Histidinol. Reaction R03013. No gene is listed for this step.
9. L-Histidinol => L-Histidinal. L-Histidinol + NAD+ <=> L-Histidinal + NADH + H+ (R03012, EC 1.1.1.23). Catalysed by histidinol dehydrogenase: hisD (V6668_00780).
10. L-Histidinal => L-Histidine. L-Histidinal + H2O + NAD+ <=> L-Histidine + NADH + H+ (R01163, EC 1.1.1.23). Catalysed by histidinol dehydrogenase: hisD.

Shikimate pathway, phosphoenolpyruvate + erythrose-4P => chorismate (module M00022, partly present)
1. Phosphoenolpyruvate + D-Erythrose 4-phosphate => 2-Dehydro-3-deoxy-D-arabino-heptonate 7-phosphate. Phosphoenolpyruvate + D-Erythrose 4-phosphate + H2O <=> 2-Dehydro-3-deoxy-D-arabino-heptonate 7-phosphate + Orthophosphate (R01826, EC 2.5.1.54). Catalysed by 3-deoxy-7-phosphoheptulonate synthase: aroF (P9222_28575), aroF (V6668_09260).
2. 2-Dehydro-3-deoxy-D-arabino-heptonate 7-phosphate => 3-Dehydroquinate. 2-Dehydro-3-deoxy-D-arabino-heptonate 7-phosphate <=> 3-Dehydroquinate + Orthophosphate (R03083, EC 4.2.3.4). Catalysed by 3-dehydroquinate synthase: aroB (V6668_19005).
3. 3-Dehydroquinate => 3-Dehydroshikimate. 3-Dehydroquinate <=> 3-Dehydroshikimate + H2O (R03084, EC 4.2.1.10). Catalysed by 3-dehydroquinate dehydratase II: aroQ (P9222_16870).
4. 3-Dehydroshikimate => Shikimate. Reaction R02413. No gene is listed for this step.
5. Shikimate => Shikimate 3-phosphate. Reaction R02412. No gene is listed for this step.
6. Shikimate 3-phosphate => 5-O-(1-Carboxyvinyl)-3-phosphoshikimate. Phosphoenolpyruvate + Shikimate 3-phosphate <=> Orthophosphate + 5-O-(1-Carboxyvinyl)-3-phosphoshikimate (R03460, EC 2.5.1.19). Catalysed by 3-phosphoshikimate 1-carboxyvinyltransferase: aroA (P9222_16190), aroA (V6668_20595).
7. 5-O-(1-Carboxyvinyl)-3-phosphoshikimate => Chorismate. 5-O-(1-Carboxyvinyl)-3-phosphoshikimate <=> Chorismate + Orthophosphate (R01714, EC 4.2.3.5). Catalysed by chorismate synthase: aroC (P9222_17750).

Pentose phosphate pathway, non-oxidative phase, fructose-6P => ribose-5P (module M00007, partly present)
1. D-Fructose 6-phosphate + D-Glyceraldehyde 3-phosphate <=> D-Erythrose 4-phosphate + D-Xylulose 5-phosphate (R01067, EC 2.2.1.1). Catalysed by transketolase: tkt (V6668_07375).
2. D-Erythrose 4-phosphate + D-Fructose 6-phosphate <=> Sedoheptulose 7-phosphate + D-Glyceraldehyde 3-phosphate. Sedoheptulose 7-phosphate + D-Glyceraldehyde 3-phosphate <=> D-Erythrose 4-phosphate + D-Fructose 6-phosphate (R08575, EC 2.2.1.2). Catalysed by transaldolase: fsa (P9222_11505), fsa (P9222_18535), fsa (V6668_18220), fsa (V6668_25010).
3. Sedoheptulose 7-phosphate + D-Glyceraldehyde 3-phosphate <=> D-Ribose 5-phosphate + D-Xylulose 5-phosphate (R01641, EC 2.2.1.1). Catalysed by transketolase: tkt.
4. D-Xylulose 5-phosphate <=> D-Ribulose 5-phosphate. D-Ribulose 5-phosphate <=> D-Xylulose 5-phosphate (R01529, EC 5.1.3.1). Catalysed by ribulose-phosphate 3-epimerase: rpe (P9222_16440).
5. D-Ribulose 5-phosphate <=> D-Ribose 5-phosphate. Reaction R01056. No gene is listed for this step.

Formaldehyde assimilation, ribulose monophosphate pathway (module M00345, partly present)
1. D-Ribulose 5-phosphate + Formaldehyde <=> D-arabino-Hex-3-ulose 6-phosphate (R05338, EC 4.1.2.43). Catalysed by 3-hexulose-6-phosphate synthase: hxlA (V6668_12685).
2. D-arabino-Hex-3-ulose 6-phosphate <=> D-Fructose 6-phosphate. Reaction R05339. No gene is listed for this step.
3. D-Fructose 6-phosphate <=> D-Fructose 1,6-bisphosphate. ATP + D-Fructose 6-phosphate <=> ADP + D-Fructose 1,6-bisphosphate (R00756, EC 2.7.1.11). Catalysed by 6-phosphofructokinase 1: pfkA (V6668_10405).
4. D-Fructose 1,6-bisphosphate <=> D-Glyceraldehyde 3-phosphate. D-Fructose 1,6-bisphosphate <=> Glycerone phosphate + D-Glyceraldehyde 3-phosphate (R01068, EC 4.1.2.13). Catalysed by fructose-bisphosphate aldolase, class II: fba (P9222_04700).

Isoleucine biosynthesis, pyruvate => 2-oxobutanoate (module M00535, partly present)
1. Pyruvate => (R)-2-Methylmalate. Reaction R07399. No gene is listed for this step.
2. (R)-2-Methylmalate => 2-Methylmaleate. (R)-2-Methylmalate <=> 2-Methylmaleate + H2O (R03896, EC 4.2.1.35). Catalysed by 3-isopropylmalate/(R)-2-methylmalate dehydratase large subunit: leuC (P9222_18050), leuC (V6668_18690); 3-isopropylmalate/(R)-2-methylmalate dehydratase small subunit: leuD (P9222_18055), leuD (V6668_18685).
3. 2-Methylmaleate => D-erythro-3-Methylmalate. 2-Methylmaleate + H2O <=> D-erythro-3-Methylmalate (R03898, EC 4.2.1.35). Catalysed by 3-isopropylmalate/(R)-2-methylmalate dehydratase large subunit: leuC; 3-isopropylmalate/(R)-2-methylmalate dehydratase small subunit: leuD.
4. D-erythro-3-Methylmalate => 2-Oxobutanoate. 2-Oxobutanoate + CO2 + NADH + H+ <=> D-erythro-3-Methylmalate + NAD+ (R00994, EC 1.1.1.85). Catalysed by 3-isopropylmalate dehydrogenase: leuB (P9222_28910), leuB (V6668_08965).

Citrate cycle, first carbon oxidation, oxaloacetate => 2-oxoglutarate (module M00010, partly present)
1. Oxaloacetate + Acetyl-CoA => Citrate. Reaction R00351. No gene is listed for this step.
2. Citrate => Isocitrate. Citrate <=> cis-Aconitate + H2O (R01325, EC 4.2.1.3). Catalysed by aconitate hydratase A / 2-methylisocitrate dehydratase: acnA (V6668_03575). Then: Isocitrate <=> cis-Aconitate + H2O (R01900, EC 4.2.1.3). Catalysed by aconitate hydratase A / 2-methylisocitrate dehydratase: acnA. Alternatively: Citrate <=> Isocitrate (R01324, EC 4.2.1.3). Catalysed by aconitate hydratase A / 2-methylisocitrate dehydratase: acnA.
3. Isocitrate => 2-Oxoglutarate. Isocitrate + NADP+ <=> Oxalosuccinate + NADPH + H+ (R01899, EC 1.1.1.42). Catalysed by isocitrate dehydrogenase: icd (V6668_09855). Then: Oxalosuccinate <=> 2-Oxoglutarate + CO2 (R00268, EC 1.1.1.42). Catalysed by isocitrate dehydrogenase: icd. Alternatively: Isocitrate + NADP+ <=> 2-Oxoglutarate + CO2 + NADPH + H+ (R00267, EC 1.1.1.42). Catalysed by isocitrate dehydrogenase: icd.

Arginine biosynthesis, ornithine => arginine (module M00844, partly present)
1. Carbamoyl phosphate + L-Ornithine => L-Citrulline. Reaction R01398. No gene is listed for this step.
2. L-Citrulline + L-Aspartate => N-(L-Arginino)succinate. ATP + L-Citrulline + L-Aspartate <=> AMP + Diphosphate + N-(L-Arginino)succinate (R01954, EC 6.3.4.5). Catalysed by argininosuccinate synthase: V6668_27200.
3. N-(L-Arginino)succinate => L-Arginine + Fumarate. N-(L-Arginino)succinate <=> Fumarate + L-Arginine (R01086, EC 4.3.2.1). Catalysed by argininosuccinate lyase: argH (V6668_27195).

Further reactions
  L-Aspartate 4-semialdehyde => (2S,4S)-4-Hydroxy-2,3,4,5-tetrahydrodipicolinate. L-Aspartate 4-semialdehyde + Pyruvate <=> (2S,4S)-4-Hydroxy-2,3,4,5-tetrahydrodipicolinate + H2O (R10147, EC 4.3.3.7). Catalysed by 4-hydroxy-tetrahydrodipicolinate synthase: dapA (P9222_26010).
  L-Methionine => S-Adenosyl-L-methionine. Orthophosphate + Diphosphate + S-Adenosyl-L-methionine <=> ATP + L-Methionine + H2O (R00177, EC 2.5.1.6). Catalysed by S-adenosylmethionine synthetase: metK (V6668_27420).
  Anthranilate => N-(5-Phospho-D-ribosyl)anthranilate. N-(5-Phospho-D-ribosyl)anthranilate + Diphosphate <=> Anthranilate + 5-Phospho-alpha-D-ribose 1-diphosphate (R01073, EC 2.4.2.18). Catalysed by anthranilate phosphoribosyltransferase: trpD (P9222_17775).
  1-(2-Carboxyphenylamino)-1-deoxy-D-ribulose 5-phosphate => Indoleglycerol phosphate. 1-(2-Carboxyphenylamino)-1-deoxy-D-ribulose 5-phosphate <=> Indoleglycerol phosphate + CO2 + H2O (R03508, EC 4.1.1.48). Catalysed by indole-3-glycerol phosphate synthase: trpC (P9222_17780).
  Indoleglycerol phosphate => L-Tryptophan. L-Serine + Indoleglycerol phosphate <=> L-Tryptophan + D-Glyceraldehyde 3-phosphate + H2O (R02722, EC 4.2.1.20). Catalysed by tryptophan synthase beta chain: trpB (P9222_17790), trpB (V6668_18975).
  O-Phospho-L-homoserine => L-Threonine. O-Phospho-L-homoserine + H2O <=> L-Threonine + Orthophosphate (R01466, EC 4.2.3.1). Catalysed by threonine synthase: thrC (P9222_12880).
  (S)-1-Pyrroline-5-carboxylate => L-Proline. L-Proline + NADP+ <=> (S)-1-Pyrroline-5-carboxylate + NADPH + H+ (R01251, EC 1.5.1.2). Catalysed by pyrroline-5-carboxylate reductase: proC (P9222_18020).
  3-Phospho-D-glycerate <=> 3-Phosphonooxypyruvate. 3-Phospho-D-glycerate + NAD+ <=> 3-Phosphonooxypyruvate + NADH + H+ (R01513, EC 1.1.1.95). Catalysed by D-3-phosphoglycerate dehydrogenase / 2-oxoglutarate reductase: serA (V6668_19195).
  Chorismate <=> Prephenate (R01715, EC 5.4.99.5). Catalysed by chorismate mutase: aroH (P9222_17760); chorismate mutase: V6668_23690.
  Phenylpyruvate => L-Phenylalanine. L-Phenylalanine + 2-Oxoglutarate <=> Phenylpyruvate + L-Glutamate (R00694, EC 2.6.1.9). Catalysed by histidinol-phosphate aminotransferase: hisC.
  3-(4-Hydroxyphenyl)pyruvate => L-Tyrosine. L-Tyrosine + 2-Oxoglutarate <=> 3-(4-Hydroxyphenyl)pyruvate + L-Glutamate (R00734, EC 2.6.1.9). Catalysed by histidinol-phosphate aminotransferase: hisC.
  O-Acetyl-L-serine + Hydrogen sulfide => L-Cysteine. O-Acetyl-L-serine + Hydrogen sulfide <=> L-Cysteine + Acetate (R00897, EC 2.5.1.47). Catalysed by cysteine synthase: cysK (P9222_04970), cysK (P9222_16635).
  D-Ribose 5-phosphate => 5-Phospho-alpha-D-ribose 1-diphosphate. ATP + D-Ribose 5-phosphate <=> AMP + 5-Phospho-alpha-D-ribose 1-diphosphate (R01049, EC 2.7.6.1). Catalysed by ribose-phosphate pyrophosphokinase: V6668_00815.
  L-Aspartate 4-semialdehyde => L-2,4-Diaminobutanoate. L-Glutamate + L-Aspartate 4-semialdehyde <=> 2-Oxoglutarate + L-2,4-Diaminobutanoate (R06977, EC 2.6.1.76). Catalysed by diaminobutyrate-2-oxoglutarate transaminase: ectB (P9222_00230).
  3-Methyl-2-oxobutanoic acid => alpha-Isopropylmalate. alpha-Isopropylmalate + CoA <=> Acetyl-CoA + 3-Methyl-2-oxobutanoic acid + H2O (R01213, EC 2.3.3.13). Catalysed by 2-isopropylmalate synthase: V6668_08955.
  alpha-Isopropylmalate => (2R,3S)-3-Isopropylmalate. (2R,3S)-3-Isopropylmalate <=> alpha-Isopropylmalate (R10170, EC 4.2.1.33). Catalysed by 3-isopropylmalate/(R)-2-methylmalate dehydratase large subunit: leuC; 3-isopropylmalate/(R)-2-methylmalate dehydratase small subunit: leuD.
  (2R,3S)-3-Isopropylmalate => 4-Methyl-2-oxopentanoate. (2R,3S)-3-Isopropylmalate + NAD+ <=> 4-Methyl-2-oxopentanoate + CO2 + NADH + H+ (R10052, EC 1.1.1.85). Catalysed by 3-isopropylmalate dehydrogenase: leuB.
  L-Glutamate => L-Glutamine. ATP + L-Glutamate + Ammonia <=> ADP + Orthophosphate + L-Glutamine (R00253, EC 6.3.1.2). Catalysed by glutamine synthetase: glnA (P9222_18995), glnA (P9222_28570), glnA (V6668_09265), glnA (V6668_17890).
  L-Glutamine => L-Glutamate. 2 L-Glutamate + NADP+ <=> L-Glutamine + 2-Oxoglutarate + NADPH + H+ (R00114, EC 1.4.1.13). Catalysed by glutamate synthase (NADPH) small chain: V6668_17605.
  Glycine <=> L-Serine. 5,10-Methylenetetrahydrofolate + Glycine + H2O <=> Tetrahydrofolate + L-Serine (R00945, EC 2.1.2.1). Catalysed by glycine hydroxymethyltransferase: glyA (P9222_08705), glyA (P9222_22760), glyA (V6668_27590).
  L-Serine => Pyruvate. L-Serine <=> Pyruvate + Ammonia (R00220, EC 4.3.1.17). Catalysed by L-serine dehydratase: sdaAB (P9222_21755), sdaAA (P9222_21760).
  (S)-1-Pyrroline-5-carboxylate => L-Proline. L-Proline + NAD+ <=> (S)-1-Pyrroline-5-carboxylate + NADH + H+ (R01248, EC 1.5.1.2). Catalysed by pyrroline-5-carboxylate reductase: proC.
  O-Phospho-L-serine => L-Cysteine. O-Phospho-L-serine + Hydrogen sulfide <=> L-Cysteine + Orthophosphate (R07274, EC 2.5.1.47). Catalysed by cysteine synthase: cysK.
  L-Histidinol => L-Histidine. L-Histidinol + 2 NAD+ + H2O <=> L-Histidine + 2 NADH + 2 H+ (R01158, EC 1.1.1.23). Catalysed by histidinol dehydrogenase: hisD.

Modules complete in this genome
  Cysteine biosynthesis, serine => cysteine (M00021)
  Glycolysis, core module involving three-carbon compounds (M00002)
  PRPP biosynthesis, ribose-5P => PRPP (M00005)
  Proline biosynthesis, glutamate => proline (M00015)
  Leucine biosynthesis, 2-oxoisovalerate => 2-oxoisocaproate (M00432)
